Cardiolipin Biosynthesis CL(i-14:0/16:0/18:0/21:0) (SMP0235683)

Organism: Homo sapiens
Category: Metabolite Pathway / Metabolic

Summary
Cardiolipin (CL) is an important component of the inner mitochondrial membrane where it constitutes about 20% of the total lipid composition. It is essential for the optimal function of numerous enzymes that are involved in mitochondrial energy metabolism (Wikipedia). Cardiolipin biosynthesis occurs mainly in the mitochondria, but there also exists an alternative synthesis route for CDP-diacylglycerol that takes place in the endoplasmic reticulum. This second route may supplement this pathway. All membrane-localized enzymes are coloured dark green in the image. First, dihydroxyacetone phosphate (or glycerone phosphate) from glycolysis is used by the cytosolic enzyme glycerol-3-phosphate dehydrogenase [NAD(+)] to synthesize sn-glycerol 3-phosphate. Second, the mitochondrial outer membrane enzyme glycerol-3-phosphate acyltransferase esterifies an acyl-group to the sn-1 position of sn-glycerol 3-phosphate to form 1-acyl-sn-glycerol 3-phosphate (lysophosphatidic acid or LPA). Third, the enzyme 1-acyl-sn-glycerol-3-phosphate acyltransferase converts LPA into phosphatidic acid (PA or 1,2-diacyl-sn-glycerol 3-phosphate) by esterifying an acyl-group to the sn-2 position of the glycerol backbone. PA is then transferred to the inner mitochondrial membrane to continue cardiolipin synthesis. Fourth, magnesium-dependent phosphatidate cytidylyltransferase catalyzes the conversion of PA into CDP-diacylglycerol. Fifth, CDP-diacylglycerol--glycerol-3-phosphate 3-phosphatidyltransferase synthesizes phosphatidylglycerophosphate (PGP). Sixth, phosphatidylglycerophosphatase and protein-tyrosine phosphatase dephosphorylates PGP to form phosphatidylglycerol (PG). Last, cardiolipin synthase catalyzes the synthesis of cardiolipin by transferring a phosphatidyl group from a second CDP-diacylglycerol to PG. It requires a divalent metal cation cofactor.

Reactions among these elements
1. Dihydroxyacetone phosphate + NADH => Glycerol 3-phosphate + NAD; catalysed by Glycerol-3-phosphate dehydrogenase [NAD(+)], cytoplasmic (GPD1)
2. Isotetradecanoyl-CoA + Glycerol 3-phosphate => Coenzyme A + LysoPA(i-14:0/0:0); catalysed by Glycerol-3-phosphate acyltransferase (GPAM)

Proteins
Glycerol-3-phosphate dehydrogenase [NAD(+)], cytoplasmic (GPD1, P21695); 1-Acyl-sn-glycerol-3-phosphate acyltransferase epsilon (AGPAT5, Q9NUQ2); Phosphatidate cytidylyltransferase 2 (CDS2, O95674); CDP-diacylglycerol--glycerol-3-phosphate 3-phosphatidyltransferase, mitochondrial (PGS1, Q32NB8); Phosphatidylglycerophosphatase and protein-tyrosine phosphatase 1 (PTPMT1, Q8WUK0); Cardiolipin synthase (CRLS1, Q9UJA2); Glycerol-3-phosphate acyltransferase

Genes in the diagram
GPAM

Metabolites
Coenzyme A; Cytidine monophosphate; Cytidine triphosphate; Dihydroxyacetone phosphate; Glycerol 3-phosphate; Hydrogen Ion; Isotetradecanoyl-CoA; LysoPA(i-14:0/0:0); NAD; NADH; PG(16:0/16:0); Phosphate; Pyrophosphate; Water

References
PMID 16678169, PMID 21173190, PMID 22409430, PMID 18238778, PMID 16460752, PMID 24549054, PMID 7772607, PMID 14702039, PMID 17974005